One subsystem of model (BioSystemsUM/merlinv4_paper), a genome-scale metabolic model of an organism or community that the file does not name: 7 reactions and 24 genes.
The model file names no subsystems; reactions are grouped by the subsystem or pathway that their identifiers have in BiGG, VMH, KEGG or MetaCyc, so a group may be only a fragment of its pathway.

1. Nitricoxide+Nicotinamideadeninedinucleotidephosphate-reduced+O2O2=>Nicotinamideadeninedinucleotidephosphate+H++Nitrate, EC 1.14.12.17
   2 Nitric oxide_NO + Nicotinamide adenine dinucleotide phosphate - reduced_C21H26N7O17P3 + 2 O2 O2_O2 → Nicotinamide adenine dinucleotide phosphate_C21H25N7O17P3 + H+_H + 2 Nitrate_NO3  (3)
   Genes: maker_Scaffold_413-augustus-gene-0.54-mRNA-1 protein AED_0.20 eAED_0.20 QI_0|0.5|0.2|0.6|1|0.8|5|0|249

2. H++H2OH2O+AllophanateC2H3N2O3=>Ammonium+CO2CO2, EC 3.5.1.54
   3 H+_H + H2O H2O_H2O + Allophanate C2H3N2O3_C2H3N2O3 → 2 Ammonium_NH4 + 2 CO2 CO2_CO2  (3)
   Genes: maker_Scaffold_1936-snap-gene-0.28-mRNA-1 protein AED_0.13 eAED_0.13 QI_0|1|0.91|1|0.81|0.91|12|0|530

3. H++Nicotinamideadeninedinucleotide-reduced+Nitrate=>Nicotinamideadeninedinucleotide+H2OH2O+Nitrite, EC 1.7.1.1, 1.7.1.2
   H+_H + Nicotinamide adenine dinucleotide - reduced_C21H27N7O14P2 + Nitrate_NO3 → Nicotinamide adenine dinucleotide_C21H26N7O14P2 + H2O H2O_H2O + Nitrite_NO2  (3)
   Genes: maker_Scaffold_390-augustus-gene-0.112-mRNA-1 protein AED_0.14 eAED_0.14 QI_0|0.94|0.94|1|1|1|19|0|877

4. Nitricoxide+Nicotinamideadeninedinucleotide-reduced+O2O2=>H++Nicotinamideadeninedinucleotide+Nitrate, EC 1.14.12.17
   2 Nitric oxide_NO + Nicotinamide adenine dinucleotide - reduced_C21H27N7O14P2 + 2 O2 O2_O2 → H+_H + Nicotinamide adenine dinucleotide_C21H26N7O14P2 + 2 Nitrate_NO3  (3)
   Genes: maker_Scaffold_413-augustus-gene-0.54-mRNA-1 protein AED_0.20 eAED_0.20 QI_0|0.5|0.2|0.6|1|0.8|5|0|249

5. ATPC10H12N5O13P3+Bicarbonate+UreaCH4N2O=>AllophanateC2H3N2O3+ADPC10H12N5O10P2+H++Phosphate, EC 6.3.4.6
   ATP C10H12N5O13P3_C10H12N5O13P3 + Bicarbonate_HCO3 + Urea CH4N2O_CH5N2O → Allophanate C2H3N2O3_C2H3N2O3 + ADP C10H12N5O10P2_C10H12N5O10P2 + 2 H+_H + Phosphate_HPO4  (11)
   Genes: augustus_masked_Scaffold_805-abinit-gene-0.15-mRNA-1 protein AED_0.12 eAED_0.13 QI_0|0.88|0.85|1|1|1|28|0|1253

6. Nitrite+Reducedferredoxin=>H2OH2O+H++Ammonium+Oxidizedferredoxin, EC 1.7.7.1
   Nitrite_NO2 + 6 Reduced ferredoxin_Fe8S8XH2 → 2 H2O H2O_H2O + 4 H+_H + Ammonium_NH4 + 6 Oxidized ferredoxin_Fe8S8X  (9)
   Genes: maker_Scaffold_390-augustus-gene-0.118-mRNA-1 protein AED_0.17 eAED_0.17 QI_0|1|0.92|1|1|1|13|0|609

7. H2OH2O+Ammonium+ATPC10H12N5O13P3+CO2CO2=>Phosphate+Carbamoylphosphate+ADPC10H12N5O10P2+H+, EC 6.3.4.16
   H2O H2O_H2O + Ammonium_NH4 + 2 ATP C10H12N5O13P3_C10H12N5O13P3 + CO2 CO2_CO2 → Phosphate_HPO4 + Carbamoyl phosphate_CH2NO5P + 2 ADP C10H12N5O10P2_C10H12N5O10P2 + 3 H+_H  (9)
   Genes: augustus_masked_Scaffold_835-abinit-gene-0.5-mRNA-1 protein AED_0.08 eAED_0.08 QI_0|0.89|0.8|0.95|1|1|20|0|1078

Subsystem: Nitrogen metabolism